AGORA2 Escherichia coli KTE213: Ascorbate and aldarate metabolism
Organism: Escherichia coli KTE213
8 reactions and 14 genes.

1. 2-Dehydro-3-deoxy-L-arabinonate hydro-lyase (2DDPENTHL), EC 4.2.1.43
   2-Dehydro-3-deoxy-L-pentonate → 2,5-Dioxopentanoate + H2O  (cytosol)
   Genes: A171_RS15630 or WP_000048190.1

2. L-ascorbate 6-phosphate lactonase (ASCBPL), EC 3.1.1.-
   L-ascorbate-6-phosphate + H2O → 3-keto-L-gulonate-6-phosphate + H+  (cytosol)
   Genes: A171_RS04035

3. galactarate dehydratase (GALCTD), EC 4.2.1.42
   D-Galactarate → 5-Dehydro-4-deoxy-D-glucarate + H2O  (cytosol)
   Genes: (A171_RS09590 or A171_RS20575 or A171_RS20570 or WP_001544450.1) or (WP_001226594.1 or A171_RS06110)

4. 5-dehydro-4-deoxyglucarate aldolase (GLCRAL), EC 4.1.2.20
   5-Dehydro-4-deoxy-D-glucarate → 2-Hydroxy-3-oxopropanoate + Pyruvate  (cytosol)
   Genes: A171_RS09600

5. 2-dehydro-3-deoxyglucarate aldolase (EC 4.1.2.20) (2DH3DGLCA)
   2-Hydroxy-3-oxopropanoate + Pyruvate ⇌ 2-Dehydro-3-deoxy-D-glucarate  (cytosol)
   Genes: A171_RS09600

6. glucarate dehydratase (GLCRD), EC 4.2.1.40
   D-glucarate(2-) → 5-Dehydro-4-deoxy-D-glucarate + H2O  (cytosol)
   Genes: WP_001544901.1 or A171_RS11205 or WP_000098219.1

7. D-glucarate hydro-lyase (GLCRHL), EC 4.2.1.40
   D-glucarate(2-) → 2-Dehydro-3-deoxy-D-glucarate + H2O  (cytosol)
   Genes: A171_RS11205 or WP_001544901.1 or WP_000098219.1

8. L-Gulono-1,4-lactone lactonohydrolase (LGCN14LACH)
   L-gulono-1,4-lactone + H2O ⇌ L-gulonate + H+  (cytosol)
   Genes: WP_000635534.1